EMBL GEMs Methylovorus glucosetrophus SIP3 4: PHAs Metabolism
Organism: Methylovorus glucosetrophus SIP3 4
10 reactions and 1 gene.
The model file names no subsystems; reactions are grouped by the subsystem or pathway that their identifiers have in BiGG, VMH, KEGG or MetaCyc, so a group may be only a fragment of its pathway.

1. 3 Hydroxyacyl ACPCoA Transacylase (3HAACOAT100)
   (R)-3-Hydroxydecanoyl-[acyl-carrier protein] + CoA <=> Acyl carrier protein + (R)-Hydroxydecanoyl-CoA  (cytosol)

2. 3 Hydroxyacyl ACPCoA Transacylase (3HAACOAT120)
   (R)-3-Hydroxydodecanoyl-[acyl-carrier protein] + CoA <=> Acyl carrier protein + (R)-3-Hydroxydodecanoyl-CoA  (cytosol)

3. 3 Hydroxyacyl ACPCoA Transacylase (3HAACOAT140)
   (R)-3-Hydroxytetradecanoyl-[acyl-carrier protein] + CoA <=> Acyl carrier protein + (R)-3-hydroxytetradecanoyl-coa  (cytosol)

4. 3 Hydroxyacyl ACPCoA Transacylase (3HAACOAT60)
   (R)-3-Hydroxyhexanoyl-[acyl-carrier protein] + CoA <=> Acyl carrier protein + (R)-Hydroxyhexanoyl-CoA  (cytosol)

5. 3 Hydroxyacyl ACPCoA Transacylase (3HAACOAT80)
   (R)-3-Hydroxyoctanoyl-[acyl-carrier protein] + CoA <=> Acyl carrier protein + (R)-Hydroxyoctanoyl-CoA  (cytosol)

6. 3R  3 Hydroxyacyl CoANADP oxidoreductase (RHACOAR80), EC 1.1.1.36
   3-Oxooctanoyl-CoA + H+ + NADPH <=> NADP+ + (R)-Hydroxyoctanoyl-CoA  (cytosol)
   Genes: WP_015830092.1

7. 3R  3 Hydroxyacyl CoANADP oxidoreductase (RHACOAR60), EC 1.1.1.36
   3-Oxohexanoyl-CoA + H+ + NADPH <=> NADP+ + (R)-Hydroxyhexanoyl-CoA  (cytosol)
   Genes: WP_015830092.1

8. 3R  3 Hydroxyacyl CoANADP oxidoreductase (RHACOAR140), EC 1.1.1.36
   3-Oxotetradecanoyl-CoA + H+ + NADPH <=> NADP+ + (R)-3-hydroxytetradecanoyl-coa  (cytosol)
   Genes: WP_015830092.1

9. R  Hydroxyacyl CoANADP oxidoreductase (RHACOAR120)
   3-Oxododecanoyl-CoA + H+ + NADPH <=> NADP+ + (R)-3-Hydroxydodecanoyl-CoA  (cytosol)
   Genes: WP_015830092.1

10. 3R  3 Hydroxyacyl CoANADP oxidoreductase (RHACOAR100), EC 1.1.1.36
   3-Oxodecanoyl-CoA + H+ + NADPH <=> NADP+ + (R)-Hydroxydecanoyl-CoA  (cytosol)
   Genes: WP_015830092.1